A KEGG organism pathway
Organism: Methylotuvimicrobium buryatense (Prokaryotes > Bacteria > other Gammaproteobacteria > Methylotuvimicrobium) (part 2 of 2)
The steps and any description are KEGG's general ones. This genome's genes are matched to them by orthology.

## Reaction sequence 15
1. Octanoyl-[acp] => [Lipoyl-carrier protein E2]-N6-octanoyl-L-lysine. Octanoyl-[acp] + Lipoyl-carrier protein E2 <=> [Lipoyl-carrier protein E2]-N6-octanoyl-L-lysine + Acyl-carrier protein (R12427, EC 2.3.1.181). Catalysed by lipoyl(octanoyl) transferase: lipB (EQU24_03660).
2. [Lipoyl-carrier protein E2]-N6-octanoyl-L-lysine => Enzyme N6-(dihydrolipoyl)lysine. [Lipoyl-carrier protein E2]-N6-octanoyl-L-lysine + [Fe-S] cluster scaffold protein carrying a [4Fe-4S]2+ cluster + 2 S-Adenosyl-L-methionine + 2 Reduced [2Fe-2S] ferredoxin + 8 H+ <=> Enzyme N6-(dihydrolipoyl)lysine + [Fe-S] cluster scaffold protein + 2 Hydrogen sulfide + 4 Fe2+ + 2 L-Methionine + 2 5'-Deoxyadenosine + 2 Oxidized [2Fe-2S] ferredoxin (R12423, EC 2.8.1.8). Catalysed by lipoyl synthase: lipA (EQU24_03655).
3. From the substrate of step 1: Octanoyl-[acp] => [Glycine cleavage system H]-N6-octanoyl-L-lysine. Octanoyl-[acp] + Glycine cleavage system H <=> [Glycine cleavage system H]-N6-octanoyl-L-lysine + Acyl-carrier protein (R12428, EC 2.3.1.181). Catalysed by lipoyl(octanoyl) transferase: lipB.
4. [Glycine cleavage system H]-N6-octanoyl-L-lysine => Dihydrolipoylprotein. [Glycine cleavage system H]-N6-octanoyl-L-lysine + [Fe-S] cluster scaffold protein carrying a [4Fe-4S]2+ cluster + 2 S-Adenosyl-L-methionine + 2 Reduced [2Fe-2S] ferredoxin + 8 H+ <=> Dihydrolipoylprotein + [Fe-S] cluster scaffold protein + 2 Hydrogen sulfide + 4 Fe2+ + 2 L-Methionine + 2 5'-Deoxyadenosine + 2 Oxidized [2Fe-2S] ferredoxin (R12424, EC 2.8.1.8). Catalysed by lipoyl synthase: lipA.

## Reaction sequence 16
1. L-Glutamate => gamma-L-Glutamyl-L-cysteine. ATP + L-Glutamate + L-Cysteine <=> ADP + Orthophosphate + gamma-L-Glutamyl-L-cysteine (R00894, EC 6.3.2.2). Catalysed by glutamate---cysteine ligase: EQU24_07115.
2. gamma-L-Glutamyl-L-cysteine => Glutathione. ATP + gamma-L-Glutamyl-L-cysteine + Glycine <=> ADP + Orthophosphate + Glutathione (R00497, EC 6.3.2.3). Catalysed by glutathione synthase: EQU24_21025.

## Reaction sequence 17 (genes listed for only part of it)
1. Uroporphyrinogen III => Precorrin 2. Reaction R03194 (cobA, EQU24_15250), as in step 6 of reaction sequence 5.
2. Precorrin 2 => Sirohydrochlorin. Reaction R03947 (cobA), as in step 7 of reaction sequence 5.
3. Sirohydrochlorin => Cobalt-sirohydrochlorin. Sirohydrochlorin + Cobalt ion <=> Cobalt-sirohydrochlorin + 2 H+ (R05807, EC 4.99.1.3). Catalysed by sirohydrochlorin cobaltochelatase: EQU24_12020.
4. Cobalt-sirohydrochlorin => Cobalt-factor III. Cobalt-sirohydrochlorin + S-Adenosyl-L-methionine <=> Cobalt-factor III + S-Adenosyl-L-homocysteine (R05808, EC 2.1.1.151). Catalysed by precorrin-2/cobalt-factor-2 C20-methyltransferase: cobI (EQU24_12040).
5. Cobalt-factor III => Cobalt-precorrin 4. S-Adenosyl-L-methionine + Cobalt-factor III + Reduced acceptor <=> S-Adenosyl-L-homocysteine + Cobalt-precorrin 4 + Acceptor (R11580, EC 2.1.1.272). Catalysed by precorrin-3B C17-methyltransferase / cobalt-factor III methyltransferase: cobJ (EQU24_12055).
6. Cobalt-precorrin 4 => Cobalt-precorrin 5A. Cobalt-precorrin 4 + S-Adenosyl-L-methionine <=> Cobalt-precorrin 5A + S-Adenosyl-L-homocysteine (R05810, EC 2.1.1.271). Catalysed by precorrin-4/cobalt-precorrin-4 C11-methyltransferase: cobM (EQU24_12015).
7. Cobalt-precorrin 5A => Cobalt-precorrin 5B. Cobalt-precorrin 5A + H2O <=> Cobalt-precorrin 5B + Acetaldehyde (R07772, EC 3.7.1.12). Catalysed by cobalt-precorrin 5A hydrolase: EQU24_12045, EQU24_12050.
8. Cobalt-precorrin 5B => Cobalt-precorrin 6. Cobalt-precorrin 5B + S-Adenosyl-L-methionine <=> Cobalt-precorrin 6 + S-Adenosyl-L-homocysteine (R07773, EC 2.1.1.195). Catalysed by cobalt-precorrin-5B (C1)-methyltransferase: EQU24_12030.
9. Cobalt-precorrin 6 => Cobalt-dihydro-precorrin 6. Reaction R05812. No gene is listed for this step.
10. Cobalt-dihydro-precorrin 6 => Cobalt-precorrin 7. Cobalt-dihydro-precorrin 6 + S-Adenosyl-L-methionine <=> Cobalt-precorrin 7 + S-Adenosyl-L-homocysteine + CO2 (R07774, EC 2.1.1.196). Catalysed by precorrin-6B C5,15-methyltransferase / cobalt-precorrin-6B C5,C15-methyltransferase: EQU24_12035.
11. Cobalt-precorrin 7 => Cobalt-precorrin 8. Cobalt-precorrin 7 + S-Adenosyl-L-methionine <=> Cobalt-precorrin 8 + S-Adenosyl-L-homocysteine (R07775, EC 2.1.1.289). Catalysed by precorrin-6B C5,15-methyltransferase / cobalt-precorrin-6B C5,C15-methyltransferase: EQU24_12035.
12. Cobalt-precorrin 8 <=> Cobyrinate (R05814, EC 5.4.99.60). Catalysed by precorrin-8X/cobalt-precorrin-8 methylmutase: EQU24_12025.
13. Cobyrinate => Cob(II)yrinate a,c diamide. Cobyrinate + 2 L-Glutamine + 2 ATP + 2 H2O <=> Cob(II)yrinate a,c diamide + 2 L-Glutamate + 2 ADP + 2 Orthophosphate (R05815, EC 6.3.5.11). Catalysed by cobyrinic acid a,c-diamide synthase: EQU24_12010.

## Reaction sequence 18 (genes listed for only part of it)
1. GTP => 2,5-Diamino-6-(5-phospho-D-ribosylamino)pyrimidin-4(3H)-one. GTP + 4 H2O <=> Formate + 2,5-Diamino-6-(5-phospho-D-ribosylamino)pyrimidin-4(3H)-one + 2 Orthophosphate (R00425, EC 3.5.4.25). Catalysed by GTP cyclohydrolase II: ribA (EQU24_18940); 3,4-dihydroxy 2-butanone 4-phosphate synthase / GTP cyclohydrolase II: EQU24_05185.
2. 2,5-Diamino-6-(5-phospho-D-ribosylamino)pyrimidin-4(3H)-one => 5-Amino-6-(5'-phosphoribosylamino)uracil. 2,5-Diamino-6-(5-phospho-D-ribosylamino)pyrimidin-4(3H)-one + H2O <=> 5-Amino-6-(5'-phosphoribosylamino)uracil + Ammonia (R03459, EC 3.5.4.26). Catalysed by diaminohydroxyphosphoribosylaminopyrimidine deaminase / 5-amino-6-(5-phosphoribosylamino)uracil reductase: ribD (EQU24_05175).
3. 5-Amino-6-(5'-phosphoribosylamino)uracil => 5-Amino-6-(5'-phospho-D-ribitylamino)uracil. 5-Amino-6-(5'-phospho-D-ribitylamino)uracil + NADP+ <=> 5-Amino-6-(5'-phosphoribosylamino)uracil + NADPH + H+ (R03458, EC 1.1.1.193). Catalysed by diaminohydroxyphosphoribosylaminopyrimidine deaminase / 5-amino-6-(5-phosphoribosylamino)uracil reductase: ribD.
4. 5-Amino-6-(5'-phospho-D-ribitylamino)uracil => 5-Amino-6-(1-D-ribitylamino)uracil. Reaction R07280. No gene is listed for this step.
5. New starting compound: D-Ribulose 5-phosphate => L-3,4-Dihydroxybutan-2-one 4-phosphate. D-Ribulose 5-phosphate <=> L-3,4-Dihydroxybutan-2-one 4-phosphate + Formate (R07281, EC 4.1.99.12). Catalysed by 3,4-dihydroxy 2-butanone 4-phosphate synthase / GTP cyclohydrolase II: EQU24_05185.
6. 5-Amino-6-(1-D-ribitylamino)uracil + L-3,4-Dihydroxybutan-2-one 4-phosphate => 6,7-Dimethyl-8-(D-ribityl)lumazine. 5-Amino-6-(1-D-ribitylamino)uracil + L-3,4-Dihydroxybutan-2-one 4-phosphate <=> 6,7-Dimethyl-8-(D-ribityl)lumazine + 2 H2O + Orthophosphate (R04457, EC 2.5.1.78). Catalysed by 6,7-dimethyl-8-ribityllumazine synthase: EQU24_05190.
7. 6,7-Dimethyl-8-(D-ribityl)lumazine => Riboflavin. 2 6,7-Dimethyl-8-(D-ribityl)lumazine <=> Riboflavin + 5-Amino-6-(1-D-ribitylamino)uracil (R00066, EC 2.5.1.9). Catalysed by riboflavin synthase: EQU24_05180.
8. Riboflavin => FMN. ATP + Riboflavin <=> ADP + FMN (R00549, EC 2.7.1.26). Catalysed by riboflavin kinase / FMN adenylyltransferase: EQU24_19085.
9. FMN => FAD. ATP + FMN <=> Diphosphate + FAD (R00161, EC 2.7.7.2). Catalysed by riboflavin kinase / FMN adenylyltransferase: EQU24_19085.

## Reaction sequence 19 (genes listed for only part of it)
1. Uroporphyrinogen III => Precorrin 2. Reaction R03194 (cobA, EQU24_15250), as in step 6 of reaction sequence 5.
2. Precorrin 2 => Precorrin 3A. S-Adenosyl-L-methionine + Precorrin 2 <=> S-Adenosyl-L-homocysteine + Precorrin 3A + H+ (R03948, EC 2.1.1.130). Catalysed by precorrin-2/cobalt-factor-2 C20-methyltransferase: cobI.
3. Precorrin 3A => Precorrin 3B. Reaction R05217. No gene is listed for this step.
4. Precorrin 3B => Precorrin 4. S-Adenosyl-L-methionine + Precorrin 3B <=> S-Adenosyl-L-homocysteine + Precorrin 4 (R05180, EC 2.1.1.131). Catalysed by precorrin-3B C17-methyltransferase / cobalt-factor III methyltransferase: cobJ.
5. Precorrin 4 => Precorrin 5. S-Adenosyl-L-methionine + Precorrin 4 <=> S-Adenosyl-L-homocysteine + Precorrin 5 (R05181, EC 2.1.1.133). Catalysed by precorrin-4/cobalt-precorrin-4 C11-methyltransferase: cobM.
6. Precorrin 5 => Precorrin 6X. Reaction R05219. No gene is listed for this step.
7. Precorrin 6X => Precorrin 6Y. Reaction R05150. No gene is listed for this step.
8. Precorrin 6Y => Precorrin 8X. 2 S-Adenosyl-L-methionine + Precorrin 6Y <=> 2 S-Adenosyl-L-homocysteine + Precorrin 8X + CO2 (R05149, EC 2.1.1.132). Catalysed by precorrin-6B C5,15-methyltransferase / cobalt-precorrin-6B C5,C15-methyltransferase: EQU24_12035.
9. Precorrin 8X <=> Hydrogenobyrinate (R05177, EC 5.4.99.61). Catalysed by precorrin-8X/cobalt-precorrin-8 methylmutase: EQU24_12025.
10. Hydrogenobyrinate => Hydrogenobyrinate a,c diamide. Hydrogenobyrinate + 2 L-Glutamine + 2 ATP + 2 H2O <=> Hydrogenobyrinate a,c diamide + 2 Orthophosphate + 2 L-Glutamate + 2 ADP (R05224, EC 6.3.5.9). Catalysed by cobyrinic acid a,c-diamide synthase: EQU24_12010.
11. Hydrogenobyrinate a,c diamide => Cob(II)yrinate a,c diamide. Reaction R05227. No gene is listed for this step.

## Reaction sequence 20
1. L-Glutamine => Carbamoyl phosphate. 2 ATP + L-Glutamine + HCO3- + H2O <=> 2 ADP + Orthophosphate + L-Glutamate + Carbamoyl phosphate (R00575, EC 6.3.5.5). Catalysed by carbamoyl-phosphate synthase large subunit: carB (EQU24_09485); carbamoyl-phosphate synthase small subunit: carA (EQU24_09480).
2. Carbamoyl phosphate => N-Carbamoyl-L-aspartate. Carbamoyl phosphate + L-Aspartate <=> Orthophosphate + N-Carbamoyl-L-aspartate (R01397, EC 2.1.3.2). Catalysed by aspartate carbamoyltransferase catalytic subunit: EQU24_21050.
3. N-Carbamoyl-L-aspartate => (S)-Dihydroorotate. (S)-Dihydroorotate + H2O <=> N-Carbamoyl-L-aspartate (R01993, EC 3.5.2.3). Catalysed by dihydroorotase: EQU24_09735, EQU24_21055.
4. (S)-Dihydroorotate => Orotate. (S)-Dihydroorotate + Quinone <=> Orotate + Hydroquinone (R01868, EC 1.3.5.2). Catalysed by dihydroorotate dehydrogenase: EQU24_02985.
5. Orotate + 5-Phospho-alpha-D-ribose 1-diphosphate => Orotidine 5'-phosphate. Orotidine 5'-phosphate + Diphosphate <=> Orotate + 5-Phospho-alpha-D-ribose 1-diphosphate (R01870, EC 2.4.2.10). Catalysed by orotate phosphoribosyltransferase: EQU24_00870.
6. Orotidine 5'-phosphate => UMP. Orotidine 5'-phosphate <=> UMP + CO2 (R00965, EC 4.1.1.23). Catalysed by orotidine-5'-phosphate decarboxylase: EQU24_02800.

## Reaction sequence 21 (genes listed for only part of it)
1. Sulfur-carrier protein => Adenylyl-[sulfur-carrier protein]. Reaction R07459. No gene is listed for this step.
2. Adenylyl-[sulfur-carrier protein] => Thiocarboxy-[sulfur-carrier protein]. Reaction R07461. No gene is listed for this step.
3. New starting compound: Glycine => Iminoglycine. Glycine + Oxygen <=> Iminoglycine + Hydrogen peroxide (R07463, EC 1.4.3.19). Catalysed by glycine oxidase: EQU24_02915.
4. 1-Deoxy-D-xylulose 5-phosphate + Iminoglycine + Thiocarboxy-[sulfur-carrier protein] => 2-[(2R,5Z)-2-Carboxy-4-methylthiazol-5(2H)-ylidene]ethyl phosphate. 1-Deoxy-D-xylulose 5-phosphate + Iminoglycine + Thiocarboxy-[sulfur-carrier protein] <=> 2-[(2R,5Z)-2-Carboxy-4-methylthiazol-5(2H)-ylidene]ethyl phosphate + Sulfur-carrier protein + 2 H2O (R10247, EC 2.8.1.10). Catalysed by thiazole synthase: thiS (EQU24_00890).
5. 2-[(2R,5Z)-2-Carboxy-4-methylthiazol-5(2H)-ylidene]ethyl phosphate => 2-(2-Carboxy-4-methylthiazol-5-yl)ethyl phosphate. Reaction R09977. No gene is listed for this step.
6. New starting compound: Aminoimidazole ribotide => 4-Amino-2-methyl-5-(phosphooxymethyl)pyrimidine. Aminoimidazole ribotide + S-Adenosyl-L-methionine <=> 4-Amino-2-methyl-5-(phosphooxymethyl)pyrimidine + 5'-Deoxyadenosine + L-Methionine + Formate + CO (R03472, EC 4.1.99.17). Catalysed by phosphomethylpyrimidine synthase: thiC (EQU24_03230).
7. 4-Amino-2-methyl-5-(phosphooxymethyl)pyrimidine => 4-Amino-5-hydroxymethyl-2-methylpyrimidine diphosphate. ATP + 4-Amino-2-methyl-5-(phosphooxymethyl)pyrimidine <=> ADP + 4-Amino-5-hydroxymethyl-2-methylpyrimidine diphosphate (R04509, EC 2.7.4.7). Catalysed by hydroxymethylpyrimidine/phosphomethylpyrimidine kinase: EQU24_16670.
8. 4-Amino-5-hydroxymethyl-2-methylpyrimidine diphosphate + 2-(2-Carboxy-4-methylthiazol-5-yl)ethyl phosphate => Thiamin monophosphate. 4-Amino-5-hydroxymethyl-2-methylpyrimidine diphosphate + 2-(2-Carboxy-4-methylthiazol-5-yl)ethyl phosphate <=> Thiamin monophosphate + Diphosphate + CO2 (R10712, EC 2.5.1.3). Catalysed by thiamine-phosphate pyrophosphorylase: EQU24_16675.
9. Thiamin monophosphate => Thiamin diphosphate. ATP + Thiamin monophosphate <=> ADP + Thiamin diphosphate (R00617, EC 2.7.4.16). Catalysed by thiamine-monophosphate kinase: thiL (EQU24_05200).

## Reaction sequence 22 (genes listed for only part of it)
1. D-Erythrose 4-phosphate <=> 4-Phospho-D-erythronate. Reaction R01825. No gene is listed for this step.
2. 4-Phospho-D-erythronate <=> 2-Oxo-3-hydroxy-4-phosphobutanoate. Reaction R04210. No gene is listed for this step.
3. 2-Oxo-3-hydroxy-4-phosphobutanoate <=> O-Phospho-4-hydroxy-L-threonine. O-Phospho-4-hydroxy-L-threonine + 2-Oxoglutarate <=> 2-Oxo-3-hydroxy-4-phosphobutanoate + L-Glutamate (R05085, EC 2.6.1.52). Catalysed by phosphoserine aminotransferase: serC (EQU24_14395).
4. O-Phospho-4-hydroxy-L-threonine => 2-Amino-3-oxo-4-phosphonooxybutyrate. O-Phospho-4-hydroxy-L-threonine + NAD+ <=> 2-Amino-3-oxo-4-phosphonooxybutyrate + NADH + H+ (R05681, EC 1.1.1.262). Catalysed by 4-hydroxythreonine-4-phosphate dehydrogenase: pdxA (EQU24_04710).
5. 2-Amino-3-oxo-4-phosphonooxybutyrate => 3-Amino-2-oxopropyl phosphate. 2-Amino-3-oxo-4-phosphonooxybutyrate <=> 3-Amino-2-oxopropyl phosphate + CO2 (R07406, EC 1.1.1.262). Catalysed by 4-hydroxythreonine-4-phosphate dehydrogenase: pdxA.
6. 3-Amino-2-oxopropyl phosphate => Pyridoxine phosphate. 3-Amino-2-oxopropyl phosphate + 1-Deoxy-D-xylulose 5-phosphate <=> Pyridoxine phosphate + Orthophosphate + 2 H2O (R05838, EC 2.6.99.2). Catalysed by pyridoxine 5-phosphate synthase: EQU24_02820.
7. Pyridoxine phosphate => Pyridoxal phosphate. Reaction R00278. No gene is listed for this step.

## Reaction sequence 23 (genes listed for only part of it)
1. D-Glyceraldehyde 3-phosphate => (5-Formylfuran-3-yl)methyl phosphate. (5-Formylfuran-3-yl)methyl phosphate + Orthophosphate + 2 H2O <=> 2 D-Glyceraldehyde 3-phosphate (R10935, EC 4.2.3.153). Catalysed by (5-formylfuran-3-yl)methyl phosphate synthase: EQU24_12260.
2. (5-Formylfuran-3-yl)methyl phosphate => [5-(Aminomethyl)furan-3-yl]methyl phosphate. Reaction R11038. No gene is listed for this step.
3. [5-(Aminomethyl)furan-3-yl]methyl phosphate => [5-(Aminomethyl)furan-3-yl]methyl diphosphate. [5-(Aminomethyl)furan-3-yl]methyl phosphate + ATP <=> [5-(Aminomethyl)furan-3-yl]methyl diphosphate + ADP (R11039, EC 2.7.4.31). Catalysed by 5-(aminomethyl)-3-furanmethanol phosphate kinase: EQU24_12555.
4. New starting compound: L-Tyrosine => Tyramine. Reaction R00736. No gene is listed for this step.
5. Tyramine => gamma-Glutamyltyramine. ATP + Tyramine + L-Glutamate <=> ADP + Orthophosphate + gamma-Glutamyltyramine (R10902, EC 6.3.4.24). Catalysed by tyramine---L-glutamate ligase: EQU24_09090.
6. [5-(Aminomethyl)furan-3-yl]methyl diphosphate + gamma-Glutamyltyramine => (4-{4-[2-(gamma-L-Glutamylamino)ethyl]phenoxymethyl}furan-2-yl)methanamine. [5-(Aminomethyl)furan-3-yl]methyl diphosphate + gamma-Glutamyltyramine <=> (4-{4-[2-(gamma-L-Glutamylamino)ethyl]phenoxymethyl}furan-2-yl)methanamine + Diphosphate (R11040, EC 2.5.1.131). Catalysed by (4-(4-[2-(gamma-L-glutamylamino)ethyl]phenoxymethyl)furan-2-yl)methanamine synthase: EQU24_09085.

## Further reactions
- Demethylmenaquinol => Menaquinol. Demethylmenaquinol + S-Adenosyl-L-methionine <=> Menaquinol + S-Adenosyl-L-homocysteine (R09736, EC 2.1.1.163). Catalysed by demethylmenaquinone methyltransferase / 2-methoxy-6-polyprenyl-1,4-benzoquinol methylase: ubiE.
- Coproporphyrin III => Fe-coproporphyrin III. Fe-coproporphyrin III + 2 H+ <=> Coproporphyrin III + Fe2+ (R11329, EC 4.99.1.9). Catalysed by protoporphyrin/coproporphyrin ferrochelatase: EQU24_02050.
- D-Glucose 1-phosphate => UDP-glucose. UTP + D-Glucose 1-phosphate <=> Diphosphate + UDP-glucose (R00289, EC 2.7.7.9). Catalysed by UTP--glucose-1-phosphate uridylyltransferase: galU (EQU24_14970).
- UDP-glucose => UDP-glucuronate. UDP-glucose + H2O + 2 NAD+ <=> UDP-glucuronate + 2 NADH + 2 H+ (R00286, EC 1.1.1.22). Catalysed by UDPglucose 6-dehydrogenase: EQU24_02430.
- Thiamin monophosphate => Thiamine. Thiamin monophosphate + H2O <=> Thiamine + Orthophosphate (R02135, EC 3.1.3.1). Catalysed by alkaline phosphatase: EQU24_18995.
- 8-Amino-7-(carboxyamino)nonanoate => Dethiobiotin. 8-Amino-7-(carboxyamino)nonanoate + ATP <=> Dethiobiotin + ADP + Orthophosphate (R12934, EC 6.3.3.3). Catalysed by dethiobiotin synthetase: bioD.
- Chorismate => 4-Amino-4-deoxychorismate. Chorismate + L-Glutamine <=> 4-Amino-4-deoxychorismate + L-Glutamate (R01716, EC 2.6.1.85). Catalysed by para-aminobenzoate synthetase component I: pabB (EQU24_12560).
- 4-Amino-4-deoxychorismate => 4-Aminobenzoate. 4-Amino-4-deoxychorismate <=> 4-Aminobenzoate + Pyruvate (R05553, EC 4.1.3.38). Catalysed by 4-amino-4-deoxychorismate lyase: EQU24_10360.
- Heme => Heme O. Heme + H2O + trans,trans-Farnesyl diphosphate <=> Heme O + Diphosphate (R07411, EC 2.5.1.141). Catalysed by heme o synthase: EQU24_15840.
- Heme O => Heme A. Heme O + H2O + 2 Acceptor <=> Heme A + 2 Reduced acceptor (R07412, EC 1.17.99.9). Catalysed by heme a synthase: EQU24_10805.
- GTP => 7,8-Dihydroneopterin 3'-triphosphate. GTP + H2O <=> 7,8-Dihydroneopterin 3'-triphosphate + Formate (R00424, EC 3.5.4.16). Catalysed by GTP cyclohydrolase IA: folE; GTP cyclohydrolase IB: EQU24_16900.
- 7,8-Dihydroneopterin 3'-triphosphate => 6-Pyruvoyltetrahydropterin. 7,8-Dihydroneopterin 3'-triphosphate <=> 6-Pyruvoyltetrahydropterin + Triphosphate (R04286, EC 4.2.3.12). Catalysed by 6-pyruvoyltetrahydropterin/6-carboxytetrahydropterin synthase: EQU24_03540, EQU24_08610.
- 4-Methyl-5-(2-phosphooxyethyl)thiazole + 4-Amino-5-hydroxymethyl-2-methylpyrimidine diphosphate => Thiamin monophosphate. 4-Amino-5-hydroxymethyl-2-methylpyrimidine diphosphate + 4-Methyl-5-(2-phosphooxyethyl)thiazole <=> Diphosphate + Thiamin monophosphate (R03223, EC 2.5.1.3). Catalysed by thiamine-phosphate pyrophosphorylase: EQU24_16675.
- NAD+ => NADP+. ATP + NAD+ <=> ADP + NADP+ (R00104, EC 2.7.1.23). Catalysed by NAD+ kinase: EQU24_11555.
- Dihydrofolate <=> Folate. Dihydrofolate + NAD+ <=> Folate + NADH + H+ (R02235, EC 1.5.1.3). Catalysed by dihydrofolate reductase: EQU24_21380.
- Folate => Tetrahydrofolate. Tetrahydrofolate + 2 NAD+ <=> Folate + 2 NADH + 2 H+ (R00937, EC 1.5.1.3). Catalysed by dihydrofolate reductase: EQU24_21380.
- Tetrahydrofolate <=> THF-L-glutamate. ATP + Tetrahydrofolate + L-Glutamate <=> ADP + Orthophosphate + THF-L-glutamate (R00942, EC 6.3.2.17). Catalysed by dihydrofolate synthase / folylpolyglutamate synthase: folC.
- Folate => Tetrahydrofolate. Tetrahydrofolate + 2 NADP+ <=> Folate + 2 NADPH + 2 H+ (R00940, EC 1.5.1.3). Catalysed by dihydrofolate reductase: EQU24_21380.
- Dihydrofolate <=> Folate. Dihydrofolate + NADP+ <=> Folate + NADPH + H+ (R02236, EC 1.5.1.3). Catalysed by dihydrofolate reductase: EQU24_21380.
- UDP-glucuronate <=> UDP-D-galacturonate (R01385, EC 5.1.3.6). Catalysed by UDP-glucuronate 4-epimerase: EQU24_11425.
- 4-Amino-5-hydroxymethyl-2-methylpyrimidine => 4-Amino-2-methyl-5-(phosphooxymethyl)pyrimidine. ATP + 4-Amino-5-hydroxymethyl-2-methylpyrimidine <=> ADP + 4-Amino-2-methyl-5-(phosphooxymethyl)pyrimidine (R03471, EC 2.7.1.49). Catalysed by hydroxymethylpyrimidine/phosphomethylpyrimidine kinase: EQU24_16670.
- Enzyme N6-(dihydrolipoyl)lysine <=> Enzyme N6-(lipoyl)lysine. Enzyme N6-(dihydrolipoyl)lysine + NAD+ <=> Enzyme N6-(lipoyl)lysine + NADH + H+ (R07618, EC 1.8.1.4). Catalysed by dihydrolipoyl dehydrogenase: lpdA (EQU24_06085), lpdA (EQU24_11665).
- L-Methionine => S-Adenosyl-L-methionine. Orthophosphate + Diphosphate + S-Adenosyl-L-methionine <=> ATP + L-Methionine + H2O (R00177, EC 2.5.1.6). Catalysed by S-adenosylmethionine synthetase: EQU24_00530.
- Nicotinamide => Nicotinate. Nicotinamide + H2O <=> Nicotinate + Ammonia (R01268, EC 3.5.1.19). Catalysed by nicotinamidase/pyrazinamidase: EQU24_02310.
- Nicotinate => Nicotinate D-ribonucleotide. Nicotinate D-ribonucleotide + Diphosphate + ADP + Orthophosphate <=> Nicotinate + 5-Phospho-alpha-D-ribose 1-diphosphate + ATP + H2O + H+ (R01724, EC 6.3.4.21). Catalysed by nicotinate phosphoribosyltransferase: EQU24_02315.
- Cob(I)alamin => Cobamide coenzyme. ATP + Cob(I)alamin <=> Triphosphate + Cobamide coenzyme (R01492, EC 2.5.1.17). Catalysed by cob(I)alamin adenosyltransferase: cobO.
- Biopterin => Tetrahydrobiopterin. Tetrahydrobiopterin + 2 NADP+ <=> Biopterin + 2 NADPH + 2 H+ (R01812, EC 1.5.1.33). Catalysed by pteridine reductase: EQU24_00475.
- 5,6,7,8-Tetrahydromethanopterin => Tetrahydrosarcinapterin. ATP + 5,6,7,8-Tetrahydromethanopterin + L-Glutamate <=> ADP + Orthophosphate + Tetrahydrosarcinapterin (R09594, EC 6.3.2.33). Catalysed by tetrahydromethanopterin:alpha-L-glutamate ligase: EQU24_09120.
- L-Cysteine => [Enzyme]-S-sulfanylcysteine. [Enzyme]-cysteine + L-Cysteine <=> [Enzyme]-S-sulfanylcysteine + L-Alanine (R07460, EC 2.8.1.7). Catalysed by cysteine desulfurase: EQU24_07635, EQU24_14250, nifS (EQU24_17410).
- Reduced FMN => Dimethylbenzimidazole. Reduced FMN + Oxygen <=> Dimethylbenzimidazole + D-Erythrose 4-phosphate + H2O (R09083, EC 1.13.11.79). Catalysed by 5,6-dimethylbenzimidazole synthase: bluB (EQU24_05370).
- 7,8-Dihydromethanopterin => 5,6,7,8-Tetrahydromethanopterin. 5,6,7,8-Tetrahydromethanopterin + Acceptor <=> 7,8-Dihydromethanopterin + Reduced acceptor (R10802, EC 1.5.99.15). Catalysed by dihydromethanopterin reductase (acceptor): EQU24_12275.
- Biopterin => 7,8-Dihydrobiopterin. 7,8-Dihydrobiopterin + NADP+ <=> Biopterin + NADPH + H+ (R12644, EC 1.5.1.33). Catalysed by pteridine reductase: EQU24_00475.
- 7,8-Dihydrobiopterin => Tetrahydrobiopterin. Tetrahydrobiopterin + NADP+ <=> 7,8-Dihydrobiopterin + NADPH + H+ (R11765, EC 1.5.1.3, 1.5.1.33). Catalysed by dihydrofolate reductase: EQU24_21380; pteridine reductase: EQU24_00475.
- THF-polyglutamate <=> THF-polyglutamate. ATP + THF-polyglutamate(n) + L-Glutamate <=> ADP + Orthophosphate + THF-polyglutamate(n+1) (R04241, EC 6.3.2.17). Catalysed by dihydrofolate synthase / folylpolyglutamate synthase: folC.

Name of this pathway: Biosynthesis of cofactors - Methylotuvimicrobium buryatense
KEGG pathway mbur01240

## Modules complete in this genome
- Tetrahydrofolate biosynthesis, GTP => THF (M00126)
- Adenine ribonucleotide biosynthesis, IMP => ADP,ATP (M00049)
- Pyrimidine ribonucleotide biosynthesis, UMP => UDP/UTP,CDP/CTP (M00052)
- C1-unit interconversion, prokaryotes (M00140)
- NAD biosynthesis, aspartate => quinolinate => NAD (M00115)
- Ubiquinone biosynthesis, prokaryotes, chorismate (+ polyprenyl-PP) => ubiquinol (M00117)
- Glutathione biosynthesis, glutamate => glutathione (M00118)
- Pantothenate biosynthesis, valine/L-aspartate => pantothenate (M00119)
- Coenzyme A biosynthesis, pantothenate => CoA (M00120)
- Heme biosynthesis, plants and bacteria, glutamate => heme (M00121)
- Cobalamin biosynthesis, cobyrinate a,c-diamide => cobalamin (M00122)
- Biotin biosynthesis, pimeloyl-ACP/CoA => biotin (M00123)
- Pimeloyl-ACP biosynthesis, BioC-BioH pathway, malonyl-ACP => pimeloyl-ACP (M00572)
- Siroheme biosynthesis, glutamyl-tRNA => siroheme (M00846)
- Lipoic acid biosynthesis, plants and bacteria, octanoyl-ACP => dihydrolipoyl-E2/H (M00881)
- Molybdenum cofactor biosynthesis, GTP => molybdenum cofactor (M00880)
